Pathway: Biosynthesis of unsaturated fatty acids - Cellvibrio sp. KY-GH-1
KEGG pathway ceg01040
Organism: Cellvibrio sp. KY-GH-1 (Prokaryotes > Bacteria > other Gammaproteobacteria > Cellvibrio)
The steps and any description are KEGG's general ones. This genome's genes are matched to them by orthology.
Class: Metabolism > Lipid metabolism

Reactions:
Palmitoyl-CoA => Hexadecanoic acid. Palmitoyl-CoA + H2O <=> CoA + Hexadecanoic acid (R01274, EC 3.1.2.2, 3.1.2.-). Catalysed by acyl-CoA thioesterase I: D0C16_00755; acyl-CoA thioesterase: D0C16_18580.
